One subsystem of Automatically generated model for Zebrafish-Skin-dko - Zebrafish-Skin-dko (SimonLammmm/ad-pd-retinoid), a genome-scale metabolic model of an organism or community that the file does not name: 5 reactions.
The model file names no subsystems; reactions are grouped by the subsystem or pathway that their identifiers have in BiGG, VMH, KEGG or MetaCyc, so a group may be only a fragment of its pathway.

1. ATP:D-ribose-5-phosphate diphosphotransferase [cytosol], EC 2.7.6.1
   ATP + Ribose 5-phosphate ⇌ AMP + 5-Phospho-alpha-D-ribose 1-diphosphate  (cytoplasm)

2. L-histidine ammonia-lyase (urocanate-forming) [cytosol], EC 4.3.1.3
   L-histidine → Ammonia + Urocanate  (cytoplasm)

3. 4,5-Dihydro-4-oxo-5-imidazolepropanoate hydro-lyase [cytosol], EC 4.2.1.49
   H2O + Urocanate → 4-Imidazolone-5-propanoate  (cytoplasm)

4. 4-imidazolone-5-propanoate amidohydrolase [cytosol], EC 3.5.2.7
   H2O + 4-Imidazolone-5-propanoate → N-Formimidoyl-L-glutamate  (cytoplasm)

5. 2-Oxobutanoate dehydrogenase [cytosol], EC 2.1.2.5
   H+ + 5,6,7,8-Tetrahydrofolate + N-Formimidoyl-L-glutamate → L-Glutamate + 5forthf c  (cytoplasm)

Subsystem: Histidine metabolism